MetaCyc:pyrimidine salvage pathway in an organism or community that the file does not name
Subsystem of Model Exported from COBRA Toolbox (emilpaulitz/PCM), a genome-scale metabolic model of an organism or community that the file does not name. It holds 4 reactions and 3 genes.

- Uridine + Guanosine triphosphate + 4.70573 prot_Q9LK34 -> H+, proton + Uridine 5-phosphate + Guanosine diphosphate in the chloroplast. GTP:uridine 5'-phosphotransferase (EC 2.7.1.48), encoded by At3g27190. Imported from aragem model, gpr from Uniprot
- Diphosphate, Pyrophosphate + Uridine 5-phosphate + 1.46607 prot_Q9M336 -> 5-Phosphoribosyl 1-pyrophosphate + Uracil in the chloroplast. UMP:diphosphate phospho-alpha-D-ribosyltransferase (EC 2.4.2.9), encoded by At3g53900.
- 5-Phosphoribosyl 1-pyrophosphate + Uracil + 1.46607 prot_Q9M336 -> Diphosphate, Pyrophosphate + Uridine 5-phosphate in the chloroplast. UMP:diphosphate phospho-alpha-D-ribosyltransferase (reversible) (EC 2.4.2.9), encoded by At3g53900.
- Uridine + Guanosine triphosphate + 4.72483 prot_Q9FKS0 -> H+, proton + Uridine 5-phosphate + Guanosine diphosphate in the chloroplast. GTP:uridine 5'-phosphotransferase (EC 2.7.1.48), encoded by At5g40870. Imported from aragem model, gpr from Uniprot